Nicotinate and nicotinamide metabolism in Nocardia nova
Subsystem of 37330.24 (emmamglass/ProbioticsAndWomensHealth), a genome-scale metabolic model of Nocardia nova. It holds 22 reactions and 35 genes.
The model file names no subsystems; reactions are grouped by the subsystem or pathway that their identifiers have in BiGG, VMH, KEGG or MetaCyc, so a group may be only a fragment of its pathway.
Identifiers like nno:NONO_c13490 are KEGG genes, often of other species, which seem to stand in for this genome's matching genes.

1. Nad(P)(+) Transhydrogenase (B-Specific), EC 1.6.1.1, 1.6.1.2, 1.6.1.3
   NADPH + NAD ⇌ NADP + NADH  (cytosol)
   Genes: nno:NONO_c13490 or nod:FOH10_25360 or nno:NONO_c11770 or nno:NONO_c11760

2. L-aspartate:NADP+ oxidoreductase (deaminating), EC 1.4.1.21
   L-Aspartate + NADP ⇌ Iminoaspartate + NADPH + H+  (cytosol)
   Genes: ldn:H9L06_04415

3. L-aspartate:NAD+ oxidoreductase (deaminating), EC 1.4.1.21
   NAD + L-Aspartate ⇌ NADH + H+ + Iminoaspartate  (cytosol)
   Genes: ldn:H9L06_04415

4. Quinolinate Synthase, EC 2.5.1.72
   Glycerone-phosphate + Iminoaspartate → Quinolinate + 2 H2O + Phosphate + H+  (cytosol)
   Genes: nno:NONO_c24200 or saga:M5M_19155

5. N-Formylmaleamic Acid Amidohydrolase, EC 3.5.1.106
   N-Formyl maleamic acid + H2O ⇌ Maleamate + Formate + H+  (cytosol)
   Genes: llu:AKJ09_06885 or hoe:IMCC20628_03534 or cfus:CYFUS_009099

6. L-Aspartate Oxidase, EC 1.4.3.16
   O2 + L-Aspartate → H2O2 + Iminoaspartate  (cytosol)
   Genes: nfr:ERS450000_05220 or nno:NONO_c24210 or nno:NONO_c64090

7. NAD diphosphatase, EC 3.6.1.22, 3.6.1.9
   H2O + NAD → Nicotinamide ribonucleotide + AMP + 2 H+  (cytosol)
   Genes: mpa:MAP_3299c or nno:NONO_c14690

8. Atp:Nicotinamide-Nucleotide Adenylyltransferase, Nucleus, EC 2.7.7.1, 2.7.7.18
   ATP + Nicotinamide ribonucleotide ⇌ NAD + PPi  (cytosol)
   Genes: mul:MUL_3692 or ntp:CRH09_10505

9. Nicotinamide-D-ribonucleotide amidohydrolase, EC 3.5.1.42
   H2O + Nicotinamide ribonucleotide ⇌ NH3 + Nicotinate ribonucleotide  (cytosol)
   Genes: nno:NONO_c54150 or noz:DMB37_13250

10. Nicotinate Phosphoribosyltransferase, EC 2.4.2.11
   Nicotinate ribonucleotide + PPi ⇌ PRPP + Niacin  (cytosol)
   Genes: aaxa:NCTC10138_01451 or nno:NONO_c12850

11. Nicotinate D-ribonucleoside:orthophosphate ribosyltransferase, EC 2.4.2.1
   Nicotinate D-ribonucleoside + Phosphate ⇌ Niacin + H+ + Ribose 1-phosphate  (cytosol)
   Genes: nno:NONO_c11250

12. Nicotinamidase, EC 3.5.1.19, 3.5.1.4
   H2O + Nicotinamide ⇌ NH3 + Niacin  (cytosol)
   Genes: mmin:MMIN_37020 or nno:NONO_c12840

13. N-Ribosylnicotinamide:orthophosphate ribosyltransferase, EC 2.4.2.1
   N-Ribosylnicotinamide + Phosphate ⇌ Nicotinamide + H+ + Ribose 1-phosphate  (cytosol)
   Genes: nno:NONO_c11250

14. Deamino-NAD+ nucleotidohydrolase, EC 3.6.1.22, 3.6.1.9
   H2O + Deamido-NAD ⇌ AMP + 2 H+ + Nicotinate ribonucleotide  (cytosol)
   Genes: mpa:MAP_3299c or nno:NONO_c14690

15. Atp:Nicotinamide-Nucleotide Adenylyltransferase, Nucleus, EC 2.7.7.1, 2.7.7.18
   ATP + Nicotinate ribonucleotide → PPi + Deamido-NAD  (cytosol)
   Genes: mul:MUL_3692 or ntp:CRH09_10505

16. Nad(+) Synthase (Glutamine-Hydrolysing), EC 6.3.5.1
   L-Glutamine + Deamido-NAD + H2O + ATP → L-Glutamate + NAD + PPi + AMP + 2 H+  (cytosol)
   Genes: nno:NONO_c48860

17. Nad(+) Synthetase, EC 6.3.1.5, 6.3.5.1
   ATP + NH3 + Deamido-NAD → NAD + PPi + AMP + 2 H+  (cytosol)
   Genes: nno:NONO_c19570

18. Nicotinate D-ribonucleotide phosphohydrolase, EC 3.1.3.5
   H2O + Nicotinate ribonucleotide → Phosphate + Nicotinate D-ribonucleoside  (cytosol)
   Genes: bana:BARAN1_0251 or nno:NONO_c21370 or avi:Avi_3711

19. Nicotinamide ribonucleotide phosphohydrolase, EC 3.1.3.5
   H2O + Nicotinamide ribonucleotide ⇌ Phosphate + N-Ribosylnicotinamide  (cytosol)
   Genes: bana:BARAN1_0251 or nno:NONO_c21370 or avi:Avi_3711

20. N-ribosylnicotinamide ribohydrolase, EC 3.2.2.-, 3.2.2.1
   H2O + N-Ribosylnicotinamide → beta-D-Ribofuranose + H+ + Nicotinamide  (cytosol)
   Genes: nno:NONO_c40980 or pseq:AD006_32470

21. Rxnbwi-19.X, EC 2.7.1.23
   ATP + NAD ⇌ NADP + ADP + H+  (cytosol)
   Genes: nno:NONO_c25920 or actn:L083_6440 or afs:AFR_33235

22. 6-hydroxypseudooxynicotinemonooxygenase, EC 1.14.18.-
   2 6-Hydroxypseudooxynicotine + O2 → 2 2,6-Dihydroxypseudooxynicotine  (cytosol)
   Genes: rop:ROP_27510